Transport in Bacillus jeddahensis JCE
Subsystem of EMBL GEMs Bacillus jeddahensis JCE, a genome-scale metabolic model of Bacillus jeddahensis JCE. It holds 107 reactions and 135 genes.
The model file names no subsystems; reactions are grouped by the subsystem or pathway that their identifiers have in BiGG, VMH, KEGG or MetaCyc, so a group may be only a fragment of its pathway.

1. 2  hydroxymethyl phenol transport inout via proton symport
   H+ [extracellular space] + 2 Hydroxymethyl phenol [extracellular space] ⇌ H+ [cytosol] + 2 Hydroxymethyl phenol [cytosol]

2. 2 Phosphoglycolate transport inout via proton symport
   H+ [extracellular space] + 2-Phosphoglycolate [extracellular space] ⇌ 2-Phosphoglycolate [cytosol] + H+ [cytosol]

3. 3  AMP transport inout via proton symport
   3'-AMP [extracellular space] + H+ [extracellular space] ⇌ H+ [cytosol] + 3'-AMP [cytosol]

4. 3  CMP transport in via proton symport
   3'-cmp [extracellular space] + H+ [extracellular space] ⇌ H+ [cytosol] + 3'-cmp [cytosol]

5. Guanosine 3  phsophate transport inout via proton symport
   3'-GMP [extracellular space] + H+ [extracellular space] ⇌ H+ [cytosol] + 3'-GMP [cytosol]

6. 3  UMP transport in via proton symport
   3'-UMP [extracellular space] + H+ [extracellular space] ⇌ H+ [cytosol] + 3'-UMP [cytosol]

7. 5 Methylthio D ribose transport inout via proton symport
   5-Methylthio-D-ribose [extracellular space] + H+ [extracellular space] ⇌ 5-Methylthio-D-ribose [cytosol] + H+ [cytosol]

8. L arabinitol transport via passive diffusion
   L Arabinitol [extracellular space] ⇌ L Arabinitol [cytosol]

9. N-Acetyl-D-glucosamine transport via PEP:Pyr PTS
   Phosphoenolpyruvate [cytosol] + N-Acetyl-D-glucosamine [extracellular space] → N-Acetyl-D-glucosamine 6-phosphate [cytosol] + Pyruvate [cytosol]
   Genes: WP_040205264.1

10. Acetoin transport via ABC system
   ATP [cytosol] + H2O [cytosol] + R Acetoin [extracellular space] → ADP [cytosol] + H+ [cytosol] + Phosphate [cytosol] + R Acetoin [cytosol]

11. Agmatine/putrescine antiporter (periplasm)
   Putrescine [cytosol] + Agmatine [periplasm] ⇌ Agmatine [cytosol] + Putrescine [periplasm]
   Genes: WP_040207585.1

12. L-alanine transport via ABC system
   ATP [cytosol] + H2O [cytosol] + L-Alanine [extracellular space] → ADP [cytosol] + L-Alanine [cytosol] + H+ [cytosol] + Phosphate [cytosol]
   Genes: WP_040206795.1 and WP_040206798.1 and WP_040206800.1 and WP_040206803.1 and WP_040206806.1

13. L-arabinose transport via ABC system, EC 3.6.3.17
   ATP [cytosol] + H2O [cytosol] + L-Arabinose [extracellular space] → ADP [cytosol] + L-Arabinose [cytosol] + H+ [cytosol] + Phosphate [cytosol]
   Genes: WP_040205873.1 and WP_040207445.1 and WP_081799371.1

14. L-arabinose transport via proton symport
   L-Arabinose [extracellular space] + H+ [extracellular space] ⇌ L-Arabinose [cytosol] + H+ [cytosol]
   Genes: WP_040206343.1

15. Arbutin transport via PEPPyr PTS
   Phosphoenolpyruvate [cytosol] + Arbutin [extracellular space] → Arbutin 6-phosphate [cytosol] + Pyruvate [cytosol]
   Genes: WP_040204700.1 and WP_040204701.1 and WP_081799450.1

16. Beta Alanine transport in via proton symport
   Beta-Alanine [extracellular space] + H+ [extracellular space] → Beta-Alanine [cytosol] + H+ [cytosol]
   Genes: WP_040207585.1

17. Butanesulfonate transport via ABC system
   ATP [cytosol] + H2O [cytosol] + Butanesulfonate [extracellular space] → ADP [cytosol] + H+ [cytosol] + Phosphate [cytosol] + Butanesulfonate [cytosol]
   Genes: WP_040207545.1 and WP_040209314.1 and WP_052353753.1

18. Calcium efflux  via ABC system, EC 3.6.3, 3.6.3.8
   ATP [cytosol] + Calcium [cytosol] + H2O [cytosol] → ADP [cytosol] + H+ [cytosol] + Phosphate [cytosol] + Calcium [extracellular space]
   Genes: WP_040204908.1

19. Calcium transport inout via proton antiporter
   Calcium [cytosol] + H+ [extracellular space] ⇌ H+ [cytosol] + Calcium [extracellular space]
   Genes: WP_040206345.1

20. Cadmium transport out via ABC system, EC 3.6.3.46
   ATP [cytosol] + Cadmium [cytosol] + H2O [cytosol] → ADP [cytosol] + H+ [cytosol] + Phosphate [cytosol] + Cadmium [extracellular space]
   Genes: WP_040206341.1

21. Cadminum transport out via antiport
   Cadmium [cytosol] + H+ [extracellular space] + Potassium [extracellular space] → H+ [cytosol] + Potassium [cytosol] + Cadmium [extracellular space]
   Genes: WP_040204173.1

22. Cellobiose transport via PEP:Pyr PTS
   Phosphoenolpyruvate [cytosol] + Cellobiose [extracellular space] → Pyruvate [periplasm] + 6pgg c [cytosol]
   Genes: WP_040205570.1

23. Choline sulfate transport in via ABC system
   ATP [cytosol] + H2O [cytosol] + Choline sulfate [extracellular space] → ADP [cytosol] + H+ [cytosol] + Phosphate [cytosol] + Choline sulfate [cytosol]

24. Cobalt transport via ABC system
   ATP [cytosol] + H2O [cytosol] + Co2+ [extracellular space] → ADP [cytosol] + Co2+ [cytosol] + H+ [cytosol] + Phosphate [cytosol]
   Genes: (WP_040205860.1 and WP_040205861.1) or (WP_040203273.1 and WP_040203274.1 and WP_040203278.1)

25. Chromate transport out via proton antiport
   H+ [extracellular space] + Chromate [cytosol] → H+ [cytosol] + Chromate [extracellular space]
   Genes: WP_040205731.1 or WP_052353825.1

26. Cytosine transport in via proton symport
   Cytosine [extracellular space] + H+ [extracellular space] → Cytosine [cytosol] + H+ [cytosol]
   Genes: WP_040209098.1

27. Copper export via ATPase, EC 3.6.3.4
   ATP [cytosol] + Cu2+ [cytosol] + H2O [cytosol] → ADP [cytosol] + H+ [cytosol] + Phosphate [cytosol] + Cu2+ [extracellular space]
   Genes: WP_040208228.1 or WP_040208449.1 or WP_081799437.1

28. Cytidine transport in via proton symport
   Cytidine [extracellular space] + H+ [extracellular space] → Cytidine [cytosol] + H+ [cytosol]
   Genes: WP_040205672.1 or WP_040205805.1

29. D-alanine transport via proton symport
   D-Alanine [extracellular space] + H+ [extracellular space] ⇌ D-Alanine [cytosol] + H+ [cytosol]
   Genes: WP_040205237.1 or WP_040207585.1 or WP_040209619.1

30. Dipeptide transport via ABC system  cgly
   ATP [cytosol] + H2O [cytosol] + Cys-Gly [extracellular space] → ADP [cytosol] + Cys-Gly [cytosol] + H+ [cytosol] + Phosphate [cytosol]
   Genes: WP_040204542.1 and WP_040205685.1 and WP_081799400.1 and WP_081799492.1

31. D-serine transport via proton symport
   H+ [extracellular space] + D-Serine [extracellular space] ⇌ H+ [cytosol] + D-Serine [cytosol]
   Genes: WP_040207585.1

32. Iron (II) transport via ABC system
   ATP [cytosol] + H2O [cytosol] + Fe2+ [extracellular space] → ADP [cytosol] + Fe2+ [cytosol] + H+ [cytosol] + Phosphate [cytosol]
   Genes: WP_040204391.1 or WP_040207809.1 or WP_040208994.1 or WP_052353832.1 or (WP_040208921.1 and WP_040208922.1)

33. Ferric iron uptake, plasma membrane
   Fe3+ [extracellular space] → Fe3+ [cytosol]
   Genes: WP_040206206.1 and WP_040206209.1 and WP_081799328.1

34. Iron  III  dicitrate transport via ABC system
   ATP [cytosol] + H2O [cytosol] + 2 Citrate [extracellular space] + Fe3+ [extracellular space] → ADP [cytosol] + 2 Citrate [cytosol] + Fe3+ [cytosol] + H+ [cytosol] + Phosphate [cytosol]
   Genes: WP_040203963.1 and WP_040203964.1 and WP_040203967.1

35. Formate transport in via proton symport
   Formate [extracellular space] + H+ [extracellular space] → Formate [cytosol] + H+ [cytosol]
   Genes: WP_040208882.1

36. D-fructose transport via PEP:Pyr PTS
   Phosphoenolpyruvate [cytosol] + D-Fructose [extracellular space] → D-Fructose 1-phosphate [cytosol] + Pyruvate [cytosol]
   Genes: WP_040206004.1 or (WP_040204700.1 and WP_040204701.1 and WP_040206004.1)

37. D-galactose transport via ABC system, EC 3.6.3.17
   ATP [cytosol] + H2O [cytosol] + D-Galactose [extracellular space] → ADP [cytosol] + D-Galactose [cytosol] + H+ [cytosol] + Phosphate [cytosol]
   Genes: WP_040205187.1 and WP_040205189.1 and WP_040205465.1

38. D galactose transport in via proton symport
   D-Galactose [extracellular space] + H+ [extracellular space] → D-Galactose [cytosol] + H+ [cytosol]
   Genes: WP_040206343.1

39. Galactitol transport via PEP:Pyr PTS
   Phosphoenolpyruvate [cytosol] + Galactitol [extracellular space] → Galactitol 1-phosphate [cytosol] + Pyruvate [cytosol]
   Genes: WP_040206991.1 and WP_040206993.1 and WP_081799339.1

40. D-galacturonate transport via proton symport, reversible
   D-Galacturonate [extracellular space] + H+ [extracellular space] ⇌ D-Galacturonate [cytosol] + H+ [cytosol]
   Genes: WP_040203661.1

41. D-glucosamine transport via PEP:Pyr PTS
   Phosphoenolpyruvate [cytosol] + D-Glucosamine [extracellular space] → D-Glucosamine 6-phosphate [cytosol] + Pyruvate [cytosol]
   Genes: WP_040204700.1 and WP_040204701.1 and WP_040205265.1

42. D gluconate transport via proton symport
   H+ [extracellular space] + D Gluconate [extracellular space] → H+ [cytosol] + D Gluconate [cytosol]

43. D-glucose transport via PEP:Pyr PTS
   Phosphoenolpyruvate [cytosol] + D-Glucose [extracellular space] → D-Glucose 6-phosphate [cytosol] + Pyruvate [cytosol]
   Genes: WP_040205265.1 or (WP_040204700.1 and WP_040204701.1 and WP_040205508.1)

44. D-glucuronate transport via proton symport, reversible
   D-Glucuronate [extracellular space] + H+ [extracellular space] ⇌ D-Glucuronate [cytosol] + H+ [cytosol]
   Genes: WP_040203661.1 or WP_040205991.1

45. L-glutamine transport via ABC system, EC 3.6.3.21
   ATP [cytosol] + H2O [cytosol] + L-Glutamine [extracellular space] → ADP [cytosol] + L-Glutamine [cytosol] + H+ [cytosol] + Phosphate [cytosol]
   Genes: (WP_040204061.1 and WP_040204062.1 and WP_040204077.1) or (WP_040207479.1 and WP_040207480.1 and WP_040207481.1 and WP_040207482.1)

46. L-glutamate transport via ABC system, EC 3.6.3.21
   ATP [cytosol] + H2O [cytosol] + L-Glutamate [extracellular space] → ADP [cytosol] + L-Glutamate [cytosol] + H+ [cytosol] + Phosphate [cytosol]
   Genes: WP_040206117.1 and WP_040206119.1

47. L glutamate transport via proton symport  reversible
   L-Glutamate [extracellular space] + H+ [extracellular space] ⇌ L-Glutamate [cytosol] + H+ [cytosol]
   Genes: WP_040205987.1

48. Na+/glutamate symport
   L-Glutamate [extracellular space] + Sodium [extracellular space] → L-Glutamate [cytosol] + Sodium [cytosol]
   Genes: WP_040205987.1

49. Glycine betaine transport via ABC system
   ATP [cytosol] + H2O [cytosol] + Glycine betaine [extracellular space] → ADP [cytosol] + Glycine betaine [cytosol] + H+ [cytosol] + Phosphate [cytosol]
   Genes: WP_040206748.1 and WP_040206749.1 and WP_040206750.1

50. Glycine betaine transport via proton symport, reversible
   Glycine betaine [extracellular space] + H+ [extracellular space] ⇌ Glycine betaine [cytosol] + H+ [cytosol]
   Genes: WP_040205314.1

51. Sn-Glycerol 3-phosphate transport via ABC system, EC 3.6.3.20
   ATP [cytosol] + H2O [cytosol] + Glycerol 3-phosphate [extracellular space] → ADP [cytosol] + Glycerol 3-phosphate [cytosol] + H+ [cytosol] + Phosphate [cytosol]
   Genes: WP_040205474.1 and WP_040205590.1 and WP_042375402.1

52. Hexanesulfonate transport via ABC system
   ATP [cytosol] + H2O [cytosol] + Hexanesulfonate [extracellular space] → ADP [cytosol] + H+ [cytosol] + Phosphate [cytosol] + Hexanesulfonate [cytosol]
   Genes: WP_040207545.1 and WP_040209314.1 and WP_052353753.1

53. L histidine reversible transport via proton symport
   H+ [extracellular space] + L-Histidine [extracellular space] ⇌ H+ [cytosol] + L-Histidine [cytosol]
   Genes: WP_040207585.1

54. Hydroquinone transport inout via proton symport
   H+ [extracellular space] + Hydroquinone [extracellular space] ⇌ H+ [cytosol] + Hydroquinone [cytosol]

55. L-isoleucine transport via ABC system
   ATP [cytosol] + H2O [cytosol] + L-Isoleucine [extracellular space] → ADP [cytosol] + H+ [cytosol] + L-Isoleucine [cytosol] + Phosphate [cytosol]
   Genes: WP_040206795.1 and WP_040206798.1 and WP_040206800.1 and WP_040206803.1 and WP_040206806.1

56. L isoleucine reversible transport via proton symport
   H+ [extracellular space] + L-Isoleucine [extracellular space] ⇌ H+ [cytosol] + L-Isoleucine [cytosol]
   Genes: WP_040208819.1

57. Potassium transport via uniport (facilitated diffusion)
   Potassium [extracellular space] → Potassium [cytosol]
   Genes: WP_040203855.1

58. L-leucine transport via ABC system
   ATP [cytosol] + H2O [cytosol] + L-Leucine [extracellular space] → ADP [cytosol] + H+ [cytosol] + L-Leucine [cytosol] + Phosphate [cytosol]
   Genes: WP_040206795.1 and WP_040206798.1 and WP_040206800.1 and WP_040206803.1 and WP_040206806.1

59. L leucine reversible transport via proton symport
   H+ [extracellular space] + L-Leucine [extracellular space] ⇌ H+ [cytosol] + L-Leucine [cytosol]
   Genes: WP_040208819.1

60. L lysine transport out via proton antiport reversible
   L-Lysine [cytosol] + H+ [extracellular space] → H+ [cytosol] + L-Lysine [extracellular space]
   Genes: WP_040203490.1 or WP_040205824.1

61. L-methionine transport via ABC system
   ATP [cytosol] + H2O [cytosol] + L-Methionine [extracellular space] → ADP [cytosol] + H+ [cytosol] + L-Methionine [cytosol] + Phosphate [cytosol]
   Genes: WP_040203934.1 and WP_040203936.1 and WP_040203938.1

62. L methionine S oxide transport via ABC system
   ATP [cytosol] + H2O [cytosol] + L Methionine S oxide [extracellular space] → ADP [cytosol] + H+ [cytosol] + Phosphate [cytosol] + L Methionine S oxide [cytosol]
   Genes: WP_040203934.1 and WP_040203936.1 and WP_040203938.1

63. L methionine R oxide transport via ABC system
   ATP [cytosol] + H2O [cytosol] + L methionine R oxide [extracellular space] → ADP [cytosol] + H+ [cytosol] + Phosphate [cytosol] + L methionine R oxide [cytosol]
   Genes: WP_040203934.1 and WP_040203936.1 and WP_040203938.1

64. Magnesium transport via ABC system, EC 3.6.3.2
   ATP [cytosol] + H2O [cytosol] + Magnesium [extracellular space] → ADP [cytosol] + H+ [cytosol] + Magnesium [cytosol] + Phosphate [cytosol]
   Genes: WP_040203841.1

65. Magnesium transport in/out via permease (no H+)
   Magnesium [extracellular space] → Magnesium [cytosol]
   Genes: WP_040205667.1 or WP_040207046.1 or WP_040209596.1

66. Manganese transport via ABC system, EC 3.6.3.35
   ATP [cytosol] + H2O [cytosol] + Mn2+ [extracellular space] → ADP [cytosol] + H+ [cytosol] + Mn2+ [cytosol] + Phosphate [cytosol]
   Genes: WP_040207980.1 and WP_040207981.1

67. Mannitol transport via PEP:Pyr PTS
   Phosphoenolpyruvate [cytosol] + D-Mannitol [extracellular space] → D-Mannitol 1-phosphate [cytosol] + Pyruvate [cytosol]
   Genes: WP_040204700.1 and WP_040204701.1 and WP_040205725.1

68. Manganese transport in via proton symport
   H+ [extracellular space] + Mn2+ [extracellular space] → H+ [cytosol] + Mn2+ [cytosol]
   Genes: WP_040209623.1

69. Molybdate transport via ABC system, EC 3.6.3.29
   ATP [cytosol] + H2O [cytosol] + Molybdate [extracellular space] → ADP [cytosol] + H+ [cytosol] + Molybdate [cytosol] + Phosphate [cytosol]
   Genes: WP_040206844.1 and WP_040206846.1 and WP_040206847.1

70. Methanesulfonate transport via ABC system
   ATP [cytosol] + H2O [cytosol] + Methanesulfonate [extracellular space] → ADP [cytosol] + H+ [cytosol] + Methanesulfonate [cytosol] + Phosphate [cytosol]
   Genes: WP_040207545.1 and WP_040209314.1 and WP_052353753.1

71. Ammonia ireversible transport (periplasm)
   H+ [periplasm] + Ammonium [periplasm] → H+ [cytosol] + Ammonium [cytosol]
   Genes: WP_040206113.1

72. Nickel transport via ABC system, EC 3.6.3.24
   ATP [cytosol] + H2O [cytosol] + Nickel [extracellular space] → ADP [cytosol] + H+ [cytosol] + Nickel [cytosol] + Phosphate [cytosol]
   Genes: WP_040209672.1

73. O-antigen unit (O5) translocase
   H+ [periplasm] + Undecaprenyl diphosphate galactose-rhamnose-mannose-abequose-acetyl [cytosol] → H+ [cytosol] + Undecaprenyl diphosphate galactose-rhamnose-mannose-abequose-acetyl [periplasm]

74. O-antigen unit (O5) translocase
   Undecaprenyl diphosphate galactose-rhamnose-mannose-abequose-acetyl [periplasm] → Undecaprenyl diphosphate galactose-rhamnose-mannose-abequose-acetyl [extracellular space]

75. Octadecenoate transport via proton symport
   H+ [periplasm] + Octadecenoate (n-C18:1) [periplasm] → H+ [cytosol] + Octadecenoate (n-C18:1) [cytosol]

76. Ornithine transport in via proton symport
   H+ [extracellular space] + L Ornithine [extracellular space] → H+ [cytosol] + L Ornithine [cytosol]
   Genes: WP_040204064.1

77. Pdima translocase
   Phthiocerol dimycocerosate A (Mtb) [cytosol] → Phthiocerol dimycocerosate A (Mtb) [extracellular space]

78. L phenylalanine reversible transport via proton symport
   H+ [extracellular space] + L-Phenylalanine [extracellular space] ⇌ H+ [cytosol] + L-Phenylalanine [cytosol]
   Genes: WP_040207585.1

79. Phosphate transport via ABC system, EC 3.6.3.27
   ATP [cytosol] + H2O [cytosol] + Phosphate [extracellular space] → ADP [cytosol] + H+ [cytosol] + 2 Phosphate [cytosol]
   Genes: WP_040207997.1 and WP_040207999.1 and WP_040208001.1 and WP_040208002.1 and WP_040208003.1

80. Phosphate transport in/out via three Na+ symporter
   3 Sodium [extracellular space] + Phosphate [extracellular space] → 3 Sodium [cytosol] + Phosphate [cytosol]
   Genes: WP_040207938.1

81. Raffinose transport in via proton symport
   H+ [extracellular space] + Raffinose [extracellular space] → H+ [cytosol] + Raffinose [cytosol]

82. Riboflavin transport in via proton symport
   H+ [extracellular space] + Riboflavin [extracellular space] → H+ [cytosol] + Riboflavin [cytosol]
   Genes: WP_040208469.1

83. Salicin transport via PEP:Pyr PTS
   Phosphoenolpyruvate [cytosol] + Salicin [extracellular space] → Pyruvate [cytosol] + Salicin 6-phosphate [cytosol]
   Genes: WP_040204700.1 and WP_040204701.1 and WP_081799450.1

84. L serine reversible transport via proton symport
   H+ [extracellular space] + L-Serine [extracellular space] ⇌ H+ [cytosol] + L-Serine [cytosol]
   Genes: WP_040207585.1

85. Sulfate transport in via proton symport
   H+ [extracellular space] + Sulfate [extracellular space] → H+ [cytosol] + Sulfate [cytosol]
   Genes: WP_040209007.1 or WP_040209293.1 or WP_040209636.1

86. Spermidine transport via ABC system, EC 3.6.3.31
   ATP [cytosol] + H2O [cytosol] + Spermidine [extracellular space] → ADP [cytosol] + H+ [cytosol] + Phosphate [cytosol] + Spermidine [cytosol]
   Genes: WP_040206035.1 and WP_040206037.1 and WP_040206039.1 and WP_040206288.1

87. Sulfur diffusion
   Sulfur [extracellular space] ⇌ Sulfur [cytosol]
   Genes: none (spontaneous)

88. Taurine transport via ABC system, EC 3.6.3.36
   ATP [cytosol] + H2O [cytosol] + Taurine [extracellular space] → ADP [cytosol] + H+ [cytosol] + Phosphate [cytosol] + Taurine [cytosol]
   Genes: WP_040207545.1 and WP_040209314.1 and WP_052353753.1

89. Thymidine transport in via proton symport
   H+ [extracellular space] + Thymidine [extracellular space] → H+ [cytosol] + Thymidine [cytosol]
   Genes: WP_040205672.1 or WP_040205805.1

90. Thymine transport inout via proton symport
   H+ [extracellular space] + Thymine [extracellular space] ⇌ H+ [cytosol] + Thymine [cytosol]

91. L threonine reversible transport via proton symport
   H+ [extracellular space] + L-Threonine [extracellular space] ⇌ H+ [cytosol] + L-Threonine [cytosol]
   Genes: WP_040206154.1

92. Trehalose transport via PEP:Pyr PTS, EC 2.7.1.69
   Phosphoenolpyruvate [cytosol] + Trehalose [extracellular space] → Pyruvate [cytosol] + Alpha,alpha'-Trehalose 6-phosphate [cytosol]

93. L tryptophan reversible transport via proton symport
   H+ [extracellular space] + L-Tryptophan [extracellular space] ⇌ H+ [cytosol] + L-Tryptophan [cytosol]
   Genes: WP_040204457.1 or WP_040207585.1

94. L tyrosine reversible transport via proton symport
   H+ [extracellular space] + L-Tyrosine [extracellular space] ⇌ H+ [cytosol] + L-Tyrosine [cytosol]
   Genes: WP_040207585.1

95. Uracil transport in via proton symport
   H+ [extracellular space] + Uracil [extracellular space] → H+ [cytosol] + Uracil [cytosol]
   Genes: WP_040204896.1 or WP_042374142.1

96. Urate permease
   H+ [extracellular space] + Urate [extracellular space] ⇌ H+ [cytosol] + Urate [cytosol]
   Genes: WP_040208964.1

97. L-valine transport via ABC system
   ATP [cytosol] + H2O [cytosol] + L-Valine [extracellular space] → ADP [cytosol] + H+ [cytosol] + Phosphate [cytosol] + L-Valine [cytosol]
   Genes: WP_040206795.1 and WP_040206798.1 and WP_040206800.1 and WP_040206803.1 and WP_040206806.1

98. L valine reversible transport via proton symport
   H+ [extracellular space] + L-Valine [extracellular space] ⇌ H+ [cytosol] + L-Valine [cytosol]
   Genes: WP_040208819.1

99. Xanthine transport in via proton symport
   H+ [extracellular space] + Xanthine [extracellular space] → H+ [cytosol] + Xanthine [cytosol]
   Genes: WP_040208964.1

100. D-xylose transport via ABC system
   ATP [cytosol] + H2O [cytosol] + D-Xylose [extracellular space] → ADP [cytosol] + H+ [cytosol] + Phosphate [cytosol] + D-Xylose [cytosol]
   Genes: WP_040207276.1 and WP_040207277.1 and WP_042374463.1

101. D-xylose transport in via proton symport
   H+ [extracellular space] + D-Xylose [extracellular space] → H+ [cytosol] + D-Xylose [cytosol]
   Genes: WP_040203720.1 or WP_040206343.1

102. Nitrite transport in via proton symport, reversible
   H+ [extracellular space] + Nitrite [extracellular space] ⇌ H+ [cytosol] + Nitrite [cytosol]
   Genes: WP_040206147.1

103. Nitrite transport out via proton antiport
   Nitrite [cytosol] + H+ [extracellular space] → H+ [cytosol] + Nitrite [extracellular space]
   Genes: WP_040204598.1 or WP_040206147.1

104. D-ribose transport via ABC system, EC 3.6.3.17
   ATP [cytosol] + H2O [cytosol] + D-Ribose [extracellular space] → ADP [cytosol] + H+ [cytosol] + Phosphate [cytosol] + D-Ribose [cytosol]
   Genes: WP_040207349.1 and WP_040208939.1 and WP_042374146.1 and WP_042374148.1

105. D ribose transport out via ABC system
   ATP [cytosol] + H2O [cytosol] + D-Ribose [cytosol] → ADP [cytosol] + H+ [cytosol] + Phosphate [cytosol] + D-Ribose [extracellular space]
   Genes: WP_040207349.1 and WP_040208939.1 and WP_042374146.1 and WP_042374148.1

106. Zinc transport out via antiport
   Zinc [cytosol] + H+ [extracellular space] + Potassium [extracellular space] → H+ [cytosol] + Potassium [cytosol] + Zinc [extracellular space]
   Genes: WP_040204173.1

107. Zinc transport via ABC system, EC 3.6.3.5
   ATP [cytosol] + H2O [cytosol] + Zinc [extracellular space] → ADP [cytosol] + H+ [cytosol] + Phosphate [cytosol] + Zinc [cytosol]
   Genes: (WP_040207980.1 and WP_040207981.1) or (WP_040208231.1 and WP_040208232.1 and WP_040208461.1)

Genes: WP_040205264.1, WP_040207585.1, WP_040206795.1, WP_040206798.1, WP_040206800.1, WP_040206803.1, WP_040206806.1, WP_040205873.1, WP_040207445.1, WP_081799371.1, WP_040206343.1, WP_040204700.1, WP_040204701.1, WP_081799450.1, WP_040207545.1, WP_040209314.1, WP_052353753.1, WP_040204908.1, WP_040206345.1, WP_040206341.1, WP_040204173.1, WP_040205570.1, WP_040205860.1, WP_040205861.1, WP_040203273.1, WP_040203274.1, WP_040203278.1, WP_040205731.1, WP_052353825.1, WP_040209098.1, WP_040208228.1, WP_040208449.1, WP_081799437.1, WP_040205672.1, WP_040205805.1, WP_040205237.1, WP_040209619.1, WP_040204542.1, WP_040205685.1, WP_081799400.1, WP_081799492.1, WP_040204391.1, WP_040207809.1, WP_040208994.1, WP_052353832.1, WP_040208921.1, WP_040208922.1, WP_040206206.1, WP_040206209.1, WP_081799328.1, WP_040203963.1, WP_040203964.1, WP_040203967.1, WP_040208882.1, WP_040206004.1, WP_040205187.1, WP_040205189.1, WP_040205465.1, WP_040206991.1, WP_040206993.1, WP_081799339.1, WP_040203661.1, WP_040205265.1, WP_040205508.1, WP_040205991.1, WP_040204061.1, WP_040204062.1, WP_040204077.1, WP_040207479.1, WP_040207480.1, WP_040207481.1, WP_040207482.1, WP_040206117.1, WP_040206119.1, WP_040205987.1, WP_040206748.1, WP_040206749.1, WP_040206750.1, WP_040205314.1, WP_040205474.1, WP_040205590.1, WP_042375402.1, WP_040208819.1, WP_040203855.1, WP_040203490.1, WP_040205824.1, WP_040203934.1, WP_040203936.1, WP_040203938.1, WP_040203841.1, WP_040205667.1, WP_040207046.1, WP_040209596.1, WP_040207980.1, WP_040207981.1, WP_040205725.1, WP_040209623.1, WP_040206844.1, WP_040206846.1, WP_040206847.1, WP_040206113.1, WP_040209672.1, WP_040206147.1, WP_040204598.1, WP_040204064.1, WP_040207997.1, WP_040207999.1, WP_040208001.1, WP_040208002.1, WP_040208003.1, WP_040207938.1, WP_040207349.1, WP_040208939.1, WP_042374146.1, WP_042374148.1, WP_040208469.1, WP_040209007.1, WP_040209293.1, WP_040209636.1, WP_040206035.1, WP_040206037.1, WP_040206039.1, WP_040206288.1, WP_040206154.1, WP_040204457.1, WP_040204896.1, WP_042374142.1, WP_040208964.1, WP_040207276.1, WP_040207277.1, WP_042374463.1, WP_040203720.1, WP_040208231.1, WP_040208232.1, WP_040208461.1